AGORA2 Staphylococcus epidermidis NIHLM020: Tyrosine metabolism
Organism: Staphylococcus epidermidis NIHLM020
7 reactions and 13 genes.

reaction | equation | compartment | EC | gene rule | PMID
34DHOXPEGOX: 3, 4-Dihydroxyphenylethyleneglycol:NAD+ Oxidoreductase | 3,4-Dihydroxymandelaldehyde + H+ + NADH ⇌ 3,4-Dihydroxyphenylethyleneglycol + NAD+ | cytosol | 1.1.1.1 | HMPREF9981_RS09555 or HMPREF9981_RS04395 or WP_002500600.1 or WP_001829310.1 or WP_002484496.1 | -
OHEDH: 2-oxo-hept-3-ene-1,7-dioate hydratase | 2-Oxohept-3-ene-1,7-dioate + H2O → 2,4-Dihydroxyhept-2-enedioate | cytosol | 4.2.1.- | HMPREF9981_RS05375 | -
PPND: prephenate dehydrogenase | NAD+ + Prephenate → 3-(4-hydroxyphenyl)pyruvate + CO2 + NADH | cytosol | 1.3.1.12 | 979213.3.855_15.peg | -
34HPPORdc: 4-Hydroxyphenylpyruvate:oxygen oxidoreductase (decarboxylating) | 2 3-(4-hydroxyphenyl)pyruvate + O2 → 2 4-hydroxyphenylacetate + 2 CO2 | cytosol | - | EQW00_RS02175 [WP_001832342.1] | -
TYRTA: Tyrosine Transaminase | 2-Oxoglutarate + L-tyrosine ⇌ 3-(4-hydroxyphenyl)pyruvate + L-glutamate | cytosol | 2.6.1.1, 2.6.1.5, 2.6.1.57, 2.6.1.9 | 979213.3.2182_21.peg | -
PPND2: PrephenateNADP+ oxidoreductase(decarboxylating) | NADP+ + Prephenate → 3-(4-hydroxyphenyl)pyruvate + CO2 + NADPH | cytosol | 1.3.1.13 | HMPREF9981_RS06735 or EQW00_RS07430 [WP_001831297.1] | -
PTPT: ATP:[protein]-L-tyrosine O-phosphotransferase (receptor-type) | ATP + H+ + Protein tyrosine ⇌ Protein Tyrosine Phosphate + ADP | cytosol | - | agrC [WP_010959211.1] or EQW00_RS07650 [WP_002456544.1] | -